Cardiolipin Biosynthesis CL(8:0/a-17:0/18:0/23:0) (PW576397)

Organism: Bos taurus
Category: Metabolic
Propagated by homology from PW371397

Summary:
Cardiolipin (CL) is an important component of the inner mitochondrial membrane where it constitutes about 20% of the total lipid composition. It is essential for the optimal function of numerous enzymes that are involved in mitochondrial energy metabolism (Wikipedia). Cardiolipin biosynthesis occurs mainly in the mitochondria, but there also exists an alternative synthesis route for CDP-diacylglycerol that takes place in the endoplasmic reticulum. This second route may supplement this pathway. All membrane-localized enzymes are coloured dark green in the image. First, dihydroxyacetone phosphate (or glycerone phosphate) from glycolysis is used by the cytosolic enzyme glycerol-3-phosphate dehydrogenase [NAD(+)] to synthesize sn-glycerol 3-phosphate. Second, the mitochondrial outer membrane enzyme glycerol-3-phosphate acyltransferase esterifies an acyl-group to the sn-1 position of sn-glycerol 3-phosphate to form 1-acyl-sn-glycerol 3-phosphate (lysophosphatidic acid or LPA). Third, the enzyme 1-acyl-sn-glycerol-3-phosphate acyltransferase converts LPA into phosphatidic acid (PA or 1,2-diacyl-sn-glycerol 3-phosphate) by esterifying an acyl-group to the sn-2 position of the glycerol backbone. PA is then transferred to the inner mitochondrial membrane to continue cardiolipin synthesis. Fourth, magnesium-dependent phosphatidate cytidylyltransferase catalyzes the conversion of PA into CDP-diacylglycerol. Fifth, CDP-diacylglycerol--glycerol-3-phosphate 3-phosphatidyltransferase synthesizes phosphatidylglycerophosphate (PGP). Sixth, phosphatidylglycerophosphatase and protein-tyrosine phosphatase dephosphorylates PGP to form phosphatidylglycerol (PG). Last, cardiolipin synthase catalyzes the synthesis of cardiolipin by transferring a phosphatidyl group from a second CDP-diacylglycerol to PG. It requires a divalent metal cation cofactor.

Reactions among these elements:
1. Dihydroxyacetone phosphate + NADH => Glycerol 3-phosphate + NAD; catalyst: Glycerol-3-phosphate dehydrogenase [NAD(+)], cytoplasmic (GPD1)
2. Octanoyl-CoA + Glycerol 3-phosphate => Coenzyme A + LysoPA(8:0/0:0); catalyst: Glycerol-3-phosphate acyltransferase (GNPAT)
3. LysoPA(8:0/0:0) + Anteisoheptadecanoyl-CoA => Coenzyme A + PA(8:0/a-17:0); catalyst: 1-Acyl-sn-glycerol-3-phosphate acyltransferase epsilon

Proteins:
Glycerol-3-phosphate dehydrogenase [NAD(+)], cytoplasmic (GPD1, Q5EA88); Glycerol-3-phosphate dehydrogenase [NAD(+)], cytoplasmic (GPD1, Q2HJE6); Phosphatidate cytidylyltransferase 2 (CDS2, A0JNC1); CDP-diacylglycerol--glycerol-3-phosphate 3-phosphatidyltransferase, mitochondrial (PGS1, Q2KJ28); Glycerol-3-phosphate acyltransferase; 1-Acyl-sn-glycerol-3-phosphate acyltransferase epsilon; Phosphatidylglycerophosphatase and protein-tyrosine phosphatase 1; Cardiolipin synthase

Genes in the diagram:
GPAM, AGPAT4, PTPMT1, CRLS1

Metabolites:
Anteisoheptadecanoyl-CoA; Coenzyme A; Cytidine monophosphate; Cytidine triphosphate; Dihydroxyacetone phosphate; Glycerol 3-phosphate; Hydrogen Ion; LysoPA(8:0/0:0); NAD; NADH; Octanoyl-CoA; PA(8:0/a-17:0); PG(16:0/16:0); Phosphate; Pyrophosphate; Water